One subsystem of PheH2_transposed_filled_constrained (YahyaFarooqi/AntiGEM), a genome-scale metabolic model of Bacillus subtilis subsp. subtilis str. 168: 10 reactions and 13 genes.
The model file names no subsystems; reactions are grouped by the subsystem or pathway that their identifiers have in BiGG, VMH, KEGG or MetaCyc, so a group may be only a fragment of its pathway.

reaction | equation | compartment | EC | gene rule | PMID
3  AMP transport inout via proton symport | 3 AMP [extracellular space] + H+ [extracellular space] → 3 AMP [cytosol] + H+ [cytosol] | several | - | - | -
L phenylalanine reversible transport via proton symport | H+ [extracellular space] + L-Phenylalanine [extracellular space] → H+ [cytosol] + L-Phenylalanine [cytosol] | several | - | - | -
Calcium transport inout via proton antiporter | Calcium [extracellular space] + H+ [cytosol] → Calcium [cytosol] + H+ [extracellular space] | several | - | chaA [BSU07920] | -
Citrate transport in via Mg complex | Citrate [extracellular space] + H+ [extracellular space] + Magnesium [extracellular space] → Citrate [cytosol] + H+ [cytosol] + Magnesium [cytosol] | several | - | citM [BSU07610] | -
Ferric iron uptake, plasma membrane | Iron (Fe3+) [extracellular space] → Iron (Fe3+) [cytosol] | several | - | efeU [BSU38280] and efeM [BSU38270] and efeB [BSU38260] | -
L glutamate transport via proton symport  reversible | L-Glutamate [extracellular space] + H+ [extracellular space] → L-Glutamate [cytosol] + H+ [cytosol] | several | - | gltT [BSU10220] or gltP [BSU02340] | -
Potassium transport via uniport (facilitated diffusion) | Potassium [extracellular space] → Potassium [cytosol] | several | - | kbfO [BSU31322] | -
Sulfate transport in via proton symport | H+ [extracellular space] + Sulfate [extracellular space] → H+ [cytosol] + Sulfate [cytosol] | several | - | ybaR [BSU01580] or cysP [BSU15580] or yvdB [BSU34660] | -
Phosphate transport in/out via three Na+ symporter | 3 Sodium [extracellular space] + Phosphate [extracellular space] → 3 Sodium [cytosol] + Phosphate [cytosol] | several | - | yqeW [BSU25420] | -
L tryptophan reversible transport via proton symport | H+ [extracellular space] + L-Tryptophan [extracellular space] → H+ [cytosol] + L-Tryptophan [cytosol] | several | - | trpP [BSU10010] | -

Genes: chaA, citM, efeU, efeM, efeB, gltT, gltP, kbfO, ybaR, cysP, yvdB, yqeW, trpP

Subsystem: Transport